# De Novo Triacylglycerol Biosynthesis TG(21:0/i-13:0/i-14:0) (SMP0102383, PW103423)

Organism: Mus musculus
Category: Metabolic

## Description
A triglyceride (TG, triacylglycerol, TAG, or triacylglyceride) is an ester derived from glycerol and three fatty acids. Triglycerides are the main constituents of body fat in humans and other animals, as well as vegetable fat. They are also present in the blood to enable the bidirectional transference of adipose fat and blood glucose from the liver, and are a major component of human skin oils (Wikipedia). De novo biosynthesis of triglycerides is also known as the phosphatidic acid pathway, and it is mainly associated with the liver and adipose tissue. All membrane-localized enzymes are coloured dark green in the image. First, dihydroxyacetone phosphate (or glycerone phosphate) from glycolysis is used by the cytosolic enzyme glycerol-3-phosphate dehydrogenase [NAD(+)] to synthesize sn-glycerol 3-phosphate. Second, the mitochondrial outer membrane enzyme glycerol-3-phosphate acyltransferase esterifies an acyl-group to the sn-1 position of sn-glycerol 3-phosphate to form 1-acyl-sn-glycerol 3-phosphate (lysophosphatidic acid or LPA). The next three steps are localized to the endoplasmic reticulum membrane. The enzyme 1-acyl-sn-glycerol-3-phosphate acyltransferase converts LPA into phosphatidic acid (1,2-diacyl-sn-glycerol 3-phosphate) by esterifying an acyl-group to the sn-2 position of the glycerol backbone. Next, magnesium-dependent phosphatidate phosphatase catalyzes the conversion of phosphatidic acid into diacylglycerol. Last, the enzyme diacylglycerol O-acyltransferase synthesizes triacylglycerol from diacylglycerol and a fatty acyl-CoA.

## Reactions and transport
1. NADH + Dihydroxyacetone phosphate + Hydrogen Ion => NAD + Glycerol 3-phosphate; catalysed by Glycerol-3-phosphate dehydrogenase [NAD(+)], cytoplasmic (Gpd1)
2. Heneicosanoyl-CoA + Glycerol 3-phosphate => Coenzyme A + LPA(21:0/0:0); catalysed by Glycerol-3-phosphate acyltransferase 1, mitochondrial (Gpam)
3. Transport: LPA(21:0/0:0) [Mitochondrial Outer Membrane] => LPA(21:0/0:0) [Endoplasmic Reticulum Membrane]
4. LPA(21:0/0:0) + Isotridecanoyl-CoA => Coenzyme A + PA(21:0/i-13:0); catalysed by 1-acyl-sn-glycerol-3-phosphate acyltransferase beta (Agpat2)
5. PA(21:0/i-13:0) + Water => Phosphate + DG(21:0/i-13:0/0:0); catalysed by Phosphatidate phosphatase LPIN1 (Lpin1)
6. Isotetradecanoyl-CoA + DG(21:0/i-13:0/0:0) => Coenzyme A + TG(21:0/i-13:0/i-14:0); catalysed by Diacylglycerol O-acyltransferase 1 (Dgat1)

## Linked pathways
Glycolysis via Dihydroxyacetone phosphate

## Proteins
Diacylglycerol O-acyltransferase 1 (Dgat1, Q9Z2A7); Glycerol-3-phosphate acyltransferase 1, mitochondrial (Gpam, Q61586); Phosphatidate phosphatase LPIN1 (Lpin1, Q91ZP3); 1-acyl-sn-glycerol-3-phosphate acyltransferase beta (Agpat2, Q8K3K7); Glycerol-3-phosphate dehydrogenase [NAD(+)], cytoplasmic (Gpd1, P13707)

## Metabolites
Coenzyme A; DG(21:0/i-13:0/0:0); Dihydroxyacetone phosphate; Glycerol 3-phosphate; Heneicosanoyl-CoA; Hydrogen Ion; Isotetradecanoyl-CoA; Isotridecanoyl-CoA; LPA(21:0/0:0); NAD; NADH; PA(21:0/i-13:0); Phosphate; TG(21:0/i-13:0/i-14:0); Water